Cell Envelope Biosynthesis in an organism or community that the file does not name
Subsystem of SRR9274978.asm1 (Gibbons-Lab/2021_microbiome_course_data), a genome-scale metabolic model of an organism or community that the file does not name. It holds 43 reactions and 25 genes.
The model file names no subsystems; reactions are grouped by the subsystem or pathway that their identifiers have in BiGG, VMH, KEGG or MetaCyc, so a group may be only a fragment of its pathway.

1. D-alanine-D-alanine ligase (reversible) (ALAALAr), EC 6.3.2.4
   2 D-Alanine + ATP <-> ADP + D-Alanyl-D-alanine + H+ + Phosphate  (cytosol)
   Genes: k141_104_203

2. UDP-N-acetylmuramoyl-L-alanyl-D-glutamyl-meso-2,6-diaminopimeloyl-D-alanyl-D-alanine synthetase (UGMDDS), EC 6.3.2.10
   D-Alanyl-D-alanine + ATP + UDP-N-acetylmuramoyl-L-alanyl-D-gamma-glutamyl-meso-2,6-diaminopimelate -> ADP + H+ + Phosphate + UDP-N-acetylmuramoyl-L-alanyl-D-glutamyl-meso-2,6-diaminopimeloyl-D-alanyl-D-alanine  (cytosol)
   Genes: k141_100_228

3. Phospho-N-acetylmuramoyl-pentapeptide-transferase (meso-2,6-diaminopimelate) (PAPPT3), EC 2.7.8.13
   Undecaprenyl phosphate + UDP-N-acetylmuramoyl-L-alanyl-D-glutamyl-meso-2,6-diaminopimeloyl-D-alanyl-D-alanine -> Undecaprenyl-diphospho-N-acetylmuramoyl-L-alanyl-D-glutamyl-meso-2,6-diaminopimeloyl-D-alanyl-D-alanine + UMP  (cytosol)
   Genes: k141_100_227

4. UDP-N-acetylglucosamine-N-acetylmuramyl-(pentapeptide)pyrophosphoryl-undecaprenol N-acetylglucosamine transferase (UAGPT3), EC 2.4.1.227
   UDP-N-acetyl-D-glucosamine + Undecaprenyl-diphospho-N-acetylmuramoyl-L-alanyl-D-glutamyl-meso-2,6-diaminopimeloyl-D-alanyl-D-alanine -> H+ + Undecaprenyl-diphospho-N-acetylmuramoyl-(N-acetylglucosamine)-L-ala-D-glu-meso-2,6-diaminopimeloyl-D-ala-D-ala + UDP  (cytosol)
   Genes: k141_100_224

5. Fatty-acid-CoA thioesterase (decanoate) (FACOAE100), EC 3.1.2.2
   Decanoyl-CoA (n-C10:0CoA) + H2O -> Coenzyme A + Decanoate (n-C10:0) + H+  (cytosol)
   Genes: k141_108_60

6. Fatty-acid-CoA thioesterase (hexanoate) (FACOAE60)
   H2O + Hexanoyl-CoA (n-C6:0CoA) -> Coenzyme A + H+ + Hexanoate (n-C6:0)  (cytosol)
   Genes: k141_108_60

7. Fatty-acid-CoA thioesterase (octanoate) (FACOAE80)
   H2O + Octanoyl-CoA (n-C8:0CoA) -> Coenzyme A + H+ + Octanoate (n-C8:0)  (cytosol)
   Genes: k141_108_60

8. Acyl-[acyl-carrier-protein] synthetase  (n-C8:0) (AACPS9), EC 6.2.1.
   Acyl carrier protein + ATP + Octanoate (n-C8:0) -> AMP + Octanoyl-ACP (n-C8:0ACP) + Diphosphate  (cytosol)
   Genes: k141_105_89

9. Fatty-acyl-ACP hydrolase (FA80ACPHi), EC 3.1.2.21
   H2O + Octanoyl-ACP (n-C8:0ACP) -> Acyl carrier protein + H+ + Octanoate (n-C8:0)  (cytosol)

10. Acyl-[acyl-carrier-protein] synthetase  (n-C14:1) (AACPS2), EC 6.2.1.20
   Acyl carrier protein + ATP + Tetradecenoate (n-C14:1) -> AMP + Diphosphate + Cis-tetradec-7-enoyl-[acyl-carrier protein] (n-C14:1)  (cytosol)
   Genes: k141_105_89

11. Fatty-acyl-ACP hydrolase (FA141ACPHi), EC 3.1.2.14
   H2O + Cis-tetradec-7-enoyl-[acyl-carrier protein] (n-C14:1) -> Acyl carrier protein + H+ + Tetradecenoate (n-C14:1)  (cytosol)
   Genes: k141_115_1 and k141_19_1

12. Acyl-[acyl-carrier-protein] synthetase  (n-C16:1) (AACPS4)
   Acyl carrier protein + ATP + Hexadecenoate (n-C16:1) -> AMP + Cis-hexadec-9-enoyl-[acyl-carrier protein] (n-C16:1) + Diphosphate  (cytosol)
   Genes: k141_105_89

13. Fatty-acyl-ACP hydrolase (FA161ACPHi), EC 3.1.2.14
   H2O + Cis-hexadec-9-enoyl-[acyl-carrier protein] (n-C16:1) -> Acyl carrier protein + H+ + Hexadecenoate (n-C16:1)  (cytosol)
   Genes: k141_115_1 and k141_19_1

14. Acyl-[acyl-carrier-protein] synthetase  (n-C12:0) (AACPS7), EC 6.2.1.
   Acyl carrier protein + ATP + Dodecanoate (n-C12:0) -> AMP + Dodecanoyl-ACP (n-C12:0ACP) + Diphosphate  (cytosol)
   Genes: k141_105_89

15. Fatty-acyl-ACP hydrolase (FA120ACPHi), EC 3.1.2.21
   Dodecanoyl-ACP (n-C12:0ACP) + H2O -> Acyl carrier protein + Dodecanoate (n-C12:0) + H+  (cytosol)
   Genes: k141_115_1 and k141_19_1

16. Fatty-acid-CoA ligase (dodecanoate transport via vectoral Co-A coupling) (FACOAL120t2pp)
   ATP [cytosol] + Coenzyme A [cytosol] + Dodecanoate (n-C12:0) [periplasm] + H+ [periplasm] -> AMP [cytosol] + Dodecanoyl-CoA (n-C12:0CoA) [cytosol] + H+ [cytosol] + Diphosphate [cytosol]
   Genes: k141_108_396 or k141_108_448

17. Fatty-acid-CoA thioesterase (dodecanoate) (FACOAE120), EC 3.1.2.2
   Dodecanoyl-CoA (n-C12:0CoA) + H2O -> Coenzyme A + Dodecanoate (n-C12:0) + H+  (cytosol)
   Genes: k141_108_60

18. Fatty-acid-CoA ligase (tetradecanoate transport via vectoral Co-A coupling) (FACOAL140t2pp)
   ATP [cytosol] + Coenzyme A [cytosol] + H+ [periplasm] + Tetradecanoate (n-C14:0) [periplasm] -> AMP [cytosol] + H+ [cytosol] + Diphosphate [cytosol] + Tetradecanoyl-CoA (n-C14:0CoA) [cytosol]
   Genes: k141_108_396 or k141_108_448

19. Fatty-acid-CoA thioesterase (tetradecanoate) (FACOAE140), EC 3.1.2.2
   H2O + Tetradecanoyl-CoA (n-C14:0CoA) -> Coenzyme A + H+ + Tetradecanoate (n-C14:0)  (cytosol)
   Genes: k141_108_60

20. Fatty-acid-CoA ligase (tetradecenoate transport via vectoral Co-A coupling) (FACOAL141t2pp)
   ATP [cytosol] + Coenzyme A [cytosol] + H+ [periplasm] + Tetradecenoate (n-C14:1) [periplasm] -> AMP [cytosol] + H+ [cytosol] + Diphosphate [cytosol] + Tetradecenoyl-CoA (n-C14:1CoA) [cytosol]
   Genes: k141_108_396 or k141_108_448

21. Fatty-acid-CoA thioesterase (tetradecenoate) (FACOAE141)
   H2O + Tetradecenoyl-CoA (n-C14:1CoA) -> Coenzyme A + H+ + Tetradecenoate (n-C14:1)  (cytosol)
   Genes: k141_108_60

22. Fatty-acid-CoA ligase (hexadecanoate transport via vectoral Co-A coupling) (FACOAL160t2pp)
   ATP [cytosol] + Coenzyme A [cytosol] + H+ [periplasm] + Hexadecanoate (n-C16:0) [periplasm] -> AMP [cytosol] + H+ [cytosol] + Palmitoyl-CoA (n-C16:0CoA) [cytosol] + Diphosphate [cytosol]
   Genes: k141_108_396 or k141_108_448

23. Fatty-acid-CoA thioesterase (hexadecanoate) (FACOAE160), EC 3.1.2.2, 3.1.2.22
   H2O + Palmitoyl-CoA (n-C16:0CoA) -> Coenzyme A + H+ + Hexadecanoate (n-C16:0)  (cytosol)
   Genes: k141_108_60

24. Fatty-acid-CoA ligase (hexadecenoate transport via vectoral Co-A coupling) (FACOAL161t2pp)
   ATP [cytosol] + Coenzyme A [cytosol] + H+ [periplasm] + Hexadecenoate (n-C16:1) [periplasm] -> AMP [cytosol] + H+ [cytosol] + Hexadecenoyl-CoA (n-C16:1CoA) [cytosol] + Diphosphate [cytosol]
   Genes: k141_108_396 or k141_108_448

25. Fatty-acid-CoA thioesterase (hexadecenoate) (FACOAE161)
   H2O + Hexadecenoyl-CoA (n-C16:1CoA) -> Coenzyme A + H+ + Hexadecenoate (n-C16:1)  (cytosol)
   Genes: k141_108_60

26. Fatty-acid-CoA ligase (octadecanoate transport via vectoral Co-A coupling) (FACOAL180t2pp)
   ATP [cytosol] + Coenzyme A [cytosol] + H+ [periplasm] + Octadecanoate (n-C18:0) [periplasm] -> AMP [cytosol] + H+ [cytosol] + Diphosphate [cytosol] + Stearoyl-CoA (n-C18:0CoA) [cytosol]
   Genes: k141_108_396 or k141_108_448

27. Fatty-acid-CoA thioesterase (octadecanoate) (FACOAE180), EC 3.1.2.2
   H2O + Stearoyl-CoA (n-C18:0CoA) -> Coenzyme A + H+ + Octadecanoate (n-C18:0)  (cytosol)
   Genes: k141_108_60

28. Fatty-acid-CoA ligase (octadecenoate transport via vectoral Co-A coupling) (FACOAL181t2pp)
   ATP [cytosol] + Coenzyme A [cytosol] + H+ [periplasm] + Octadecenoate (n-C18:1) [periplasm] -> AMP [cytosol] + H+ [cytosol] + Octadecenoyl-CoA (n-C18:1CoA) [cytosol] + Diphosphate [cytosol]
   Genes: k141_108_396 or k141_108_448

29. Fatty-acid-CoA thioesterase (octadecenoate) (FACOAE181)
   H2O + Octadecenoyl-CoA (n-C18:1CoA) -> Coenzyme A + H+ + Octadecenoate (n-C18:1)  (cytosol)
   Genes: k141_108_60

30. Glucosamine-1-phosphate N-acetyltransferase (G1PACT), EC 2.3.1.157, 2.3.1.4
   Acetyl-CoA + D-Glucosamine 1-phosphate -> N-Acetyl-D-glucosamine 1-phosphate + Coenzyme A + H+  (cytosol)
   Genes: k141_108_570

31. UDP-N-acetylglucosamine diphosphorylase (UAGDP), EC 2.7.7.23
   N-Acetyl-D-glucosamine 1-phosphate + H+ + UTP -> Diphosphate + UDP-N-acetyl-D-glucosamine  (cytosol)
   Genes: k141_108_570

32. UDP-N-acetylglucosamine 1-carboxyvinyltransferase (UAGCVT), EC 2.5.1.7
   Phosphoenolpyruvate + UDP-N-acetyl-D-glucosamine -> Phosphate + UDP-N-acetyl-3-O-(1-carboxyvinyl)-D-glucosamine  (cytosol)
   Genes: k141_104_200

33. UDP-N-acetylenolpyruvoylglucosamine reductase (UAPGR), EC 1.3.1.98
   H+ + Nicotinamide adenine dinucleotide phosphate - reduced + UDP-N-acetyl-3-O-(1-carboxyvinyl)-D-glucosamine -> Nicotinamide adenine dinucleotide phosphate + UDP-N-acetylmuramate  (cytosol)
   Genes: k141_115_41

34. UDP-N-acetylmuramoyl-L-alanine synthetase (UAMAS), EC 6.3.2.8
   L-Alanine + ATP + UDP-N-acetylmuramate -> ADP + H+ + Phosphate + UDP-N-acetylmuramoyl-L-alanine  (cytosol)
   Genes: k141_100_223 or k141_104_136

35. UDP-N-acetylmuramoyl-L-alanyl-D-glutamate synthetase (UAMAGS), EC 6.3.2.9
   ATP + D-Glutamate + UDP-N-acetylmuramoyl-L-alanine -> ADP + H+ + Phosphate + UDP-N-acetylmuramoyl-L-alanyl-D-glutamate  (cytosol)
   Genes: k141_100_209 or k141_100_226

36. UDP-N-acetylmuramoyl-L-alanyl-D-glutamyl-meso-2,6-diaminopimelate synthetase (UAAGDS), EC 6.3.2.13
   Meso-2,6-Diaminoheptanedioate + ATP + UDP-N-acetylmuramoyl-L-alanyl-D-glutamate -> ADP + H+ + Phosphate + UDP-N-acetylmuramoyl-L-alanyl-D-gamma-glutamyl-meso-2,6-diaminopimelate  (cytosol)
   Genes: k141_100_209 or k141_100_226 or k141_100_228

37. UTP-glucose-1-phosphate uridylyltransferase (irreversible) (GALUi), EC 2.7.7.64, 2.7.7.9
   D-Glucose 1-phosphate + H+ + UTP -> Diphosphate + UDPglucose  (cytosol)
   Genes: k141_103_75 or k141_108_491

38. Glutamine-fructose-6-phosphate transaminase (GF6PTA), EC 2.6.1.16
   D-Fructose 6-phosphate + L-Glutamine -> D-Glucosamine 6-phosphate + L-Glutamate  (cytosol)
   Genes: k141_108_125

39. Phosphoglucosamine mutase (PGAMT), EC 5.4.2.10
   D-Glucosamine 1-phosphate <-> D-Glucosamine 6-phosphate  (cytosol)
   Genes: k141_103_6

40. Glutamate racemase (GLUR), EC 5.1.1.3
   D-Glutamate <-> L-Glutamate  (cytosol)
   Genes: k141_100_314

41. Myo-inositol 1-phosphatase (MI1PP), EC 3.1.3.25
   H2O + 1D-myo-Inositol 1-phosphate -> Myo-Inositol + Phosphate  (cytosol)
   Genes: k141_108_199

42. Undecaprenyl-diphosphatase (UDCPDP)
   H2O + Undecaprenyl diphosphate -> H+ + Phosphate + Undecaprenyl phosphate  (cytosol)
   Genes: k141_100_342 or k141_108_503

43. Undecaprenyl-diphosphatase (periplasm) (UDCPDPex)
   H2O + Undecaprenyl diphosphate -> H+ + Phosphate + Undecaprenyl phosphate  (extracellular space)
   Genes: k141_108_503

Genes: k141_105_89, k141_104_203, k141_115_1, k141_19_1, k141_108_60, k141_108_396, k141_108_448, k141_108_570, k141_103_75, k141_108_491, k141_108_125, k141_100_314, k141_108_199, k141_100_227, k141_103_6, k141_100_209, k141_100_226, k141_100_228, k141_104_200, k141_100_224, k141_100_223, k141_104_136, k141_115_41, k141_100_342, k141_108_503